Cellulose Metabolism in an organism or community that the file does not name
Subsystem of BiGG (Jingyi-Cai/OptME), a genome-scale metabolic model of an organism or community that the file does not name. It holds 4 reactions.
The model file names no subsystems; reactions are grouped by the subsystem or pathway that their identifiers have in BiGG, VMH, KEGG or MetaCyc, so a group may be only a fragment of its pathway.

1. Celluase (CELASE1)
   Cellulose (n=4 repeating units) + H2O -> 2 Cellobiose  (cytosol)

2. Cellobiose phosphorylase (CEPA), EC 2.4.1.20
   Cellobiose + Phosphate <-> D-Glucose 1-phosphate + D-Glucose  (cytosol)

3. Endoglucanase (beta-1,4 glc) (extracellular) (EGLUCe)
   Celluose (n=500 repeating units, beta-1,4 glc) + 124 H2O -> 125 Cellulose (n=4 repeating units)  (extracellular space)

4. Celluase (CELASE2)
   Cellulose (n=6 repeating units) + 2 H2O -> 3 Cellobiose  (cytosol)